Generic genome-scale metabolic model of Homo sapiens (saracardoso/Metabolic_Models): Fructose and mannose metabolism
Organism: Homo sapiens
17 reactions and 27 genes.

1. HMR_0454, EC 2.7.1.28
   ATP + glyceraldehyde -> ADP + GAP + H+  (cytosol)
   Evidence: PMID 12125098

2. HMR_4315, EC 1.1.1.14
   D-glucitol + NAD+ <-> fructose + H+ + NADH  (cytosol)
   Genes: SORD

3. HMR_4319, EC 2.7.1.1
   ATP + fructose -> ADP + fructose-6-phosphate + H+  (cytosol)
   Genes: HKDC1 or HK1 or HK2 or HK3
   Evidence: PMID 16906315, 7061426, 7150652, 8717435

4. HMR_4297, EC 2.7.1.105
   ATP + fructose-6-phosphate -> ADP + fructose-2,6-bisphosphate + H+  (cytosol)
   Genes: PFKFB4 or PFKFB2 or PFKFB1 or PFKFB3
   Evidence: PMID 7506254, 7688733

5. HMR_4706, EC 3.1.3.46, 3.1.3.11
   fructose-2,6-bisphosphate + H2O -> fructose-6-phosphate + Pi  (cytosol)
   Genes: TIGAR or DLX4 or PFKFB4 or PFKFB2 or PFKFB1 or PFKFB3
   Evidence: PMID 11245921, 12379646, 15170386, 15581487, 16316985, 2837207

6. HMR_4383, EC 5.3.1.8
   fructose-6-phosphate <-> mannose-6-phosphate  (cytosol)
   Genes: MPI
   Evidence: PMID 10571009, 12231825, 15033941, 2085314, 7702210, 8381960

7. HMR_4385, EC 5.4.2.8
   mannose-6-phosphate -> mannose-1-phosphate  (cytosol)
   Genes: POLR3H or PMM1 or PMM2
   Evidence: PMID 10593562, 12889654, 15361947

8. HMR_4386, EC 2.7.7.22, 2.7.7.13
   GDP + H+ + mannose-1-phosphate -> GDP-mannose + Pi  (cytosol)
   Genes: GMPPA or RNF123 or GMPPB or AMIGO3
   Evidence: PMID 13876695

9. HMR_4399, EC 4.2.1.47
   GDP-mannose -> GDP-4-dehydro-6-deoxy-D-mannose + H2O  (cytosol)
   Genes: GMDS
   Evidence: PMID 9893952

10. HMR_4400, EC 1.1.1.271
   GDP-4-dehydro-6-deoxy-D-mannose + H+ + NADH -> GDP-L-fucose + NAD+  (cytosol)
   Genes: GFUS
   Evidence: PMID 10410995, 2428310, 9603974

11. HMR_4401, EC 2.7.7.30
   GDP-L-fucose + PPi <-> GTP + H+ + L-fucose-1-phosphate  (cytosol)
   Genes: TNNI3K or FPGT or FPGT-TNNI3K
   Evidence: PMID 5646162, 6251080

12. HMR_4402, EC 2.7.1.52
   6-deoxy-L-galactose + ATP <-> ADP + H+ + L-fucose-1-phosphate  (cytosol)
   Genes: FCSK
   Evidence: PMID 12056818, 12413479

13. HMR_8768, EC 1.1.1.271
   GDP-4-dehydro-6-deoxy-D-mannose + H+ + NADPH -> GDP-L-fucose + NADP+  (cytosol)
   Genes: GFUS

14. HMR_4387, EC 2.7.7.13
   GTP + H+ + mannose-1-phosphate -> GDP-mannose + PPi  (cytosol)
   Genes: GMPPA or GMPPB or AMIGO3
   Evidence: PMID 10025667, 8549746, 9451026

15. HMR_4316, EC 1.1.1.21
   D-glucitol + NADP+ <-> glucose + H+ + NADPH  (cytosol)
   Genes: AKR1B1 or AKR1B10

16. Aldehyde Reductase (RE1342C), EC 1.1.1.21
   D-glucitol + NAD+ <-> glucose + H+ + NADH  (cytosol)
   Evidence: PMID 9537432

17. HMR_4490, EC 2.7.1.1
   ATP + mannose -> ADP + H+ + mannose-6-phosphate  (cytosol)
   Genes: HKDC1 or HK1 or HK2 or HK3
   Evidence: PMID 16906315, 7061426, 7150652, 8717435

Genes: PFKFB4, PFKFB2, PFKFB1, PFKFB3, SORD, AKR1B1, AKR1B10, HKDC1, HK1, HK2, HK3, MPI, POLR3H, PMM1, PMM2, GMPPA, RNF123, GMPPB, AMIGO3, GMDS, GFUS, TNNI3K, FPGT, FPGT-TNNI3K, FCSK, TIGAR, DLX4